One subsystem of 53345.74 (emmamglass/PATHGENN), a genome-scale metabolic model of Enterococcus durans: 5 reactions and 8 genes.
The model file names no subsystems; reactions are grouped by the subsystem or pathway that their identifiers have in BiGG, VMH, KEGG or MetaCyc, so a group may be only a fragment of its pathway.
The model names genes by KEGG entries, such as llj:LG36_0836. These are probably homologs, not this organism's own genes.

- H+ + 4-Carboxymuconolactone => CO2 + 3-oxoadipate-enol-lactone in the cytosol. 4-Carboxymuconolactone carboxy-lyase (EC 4.1.1.44), encoded by llj:LG36_0836 or arf:AR1Y2_2158 or edu:LIU_10020 or edu:LIU_08515 or rsc:RCFBP_11121.
- 3-oxoadipate-enol-lactone + H2O <=> 3-Oxoadipate + H+ in the cytosol. 4-Carboxymethylbut-3-en-4-olide enol-lactonohydrolase (EC 3.1.1.24), encoded by bmh:BMWSH_1520.
- Catechol + O2 => 2-Hydroxymuconic semialdehyde + H+ in the cytosol. Catechol:oxygen 2,3-oxidoreductase(decyclizing) (EC 1.13.11.2), encoded by edu:LIU_04025.
- 3-Sulfocatechol + H2O + O2 => 2-Hydroxymuconate + 2 H+ + Sulfite in the cytosol. 2,3-dihydroxybenzenesulfonate 2,3-dioxygenase (EC 1.13.11.2), encoded by edu:LIU_04025.
- 2-Hydroxymuconate <=> 4-Oxalocrotonate in the cytosol. 4-oxalocrotonate tautomerase (EC 5.3.2.-, 5.3.2.6), encoded by efc:EFAU004_01302.

Genes: llj:LG36_0836, arf:AR1Y2_2158, edu:LIU_10020, edu:LIU_08515, rsc:RCFBP_11121, edu:LIU_04025, efc:EFAU004_01302, bmh:BMWSH_1520

Subsystem: Benzoate degradation